# Metabolic pathways - Arthrobacter sulfonylureivorans (part 6 of 7)
KEGG pathway asuf01100
Organism: Arthrobacter sulfonylureivorans (Prokaryotes > Bacteria > Actinomycetota > Arthrobacter)
Genes are placed on KEGG's reference pathway by orthology. The organism may not use every step.

Further reactions:
* 1-(5'-Phosphoribosyl)-5-amino-4-imidazolecarboxamide <=> 5-Amino-4-imidazolecarboxyamide. 1-(5'-Phosphoribosyl)-5-amino-4-imidazolecarboxamide + Diphosphate <=> 5-Amino-4-imidazolecarboxyamide + 5-Phospho-alpha-D-ribose 1-diphosphate (R04378, EC 2.4.2.7). Catalysed by adenine phosphoribosyltransferase: MNQ99_12290.
* Inosine <=> Hypoxanthine. Inosine + H2O <=> Hypoxanthine + D-Ribose (R01770, EC 3.2.2.2). Catalysed by inosine/uridine nucleosidase: MNQ99_18020.
* Hypoxanthine <=> Deoxyinosine. Deoxyinosine + Orthophosphate <=> Hypoxanthine + 2-Deoxy-D-ribose 1-phosphate (R02748, EC 2.4.2.1). Catalysed by purine-nucleoside phosphorylase: MNQ99_13360.
* IMP <=> Hypoxanthine. IMP + Diphosphate <=> Hypoxanthine + 5-Phospho-alpha-D-ribose 1-diphosphate (R01132, EC 2.4.2.8). Catalysed by hypoxanthine phosphoribosyltransferase: hpt.
* IMP <=> GMP. IMP + Ammonia + NADP+ <=> GMP + NADPH + H+ (R01134, EC 1.7.1.7). Catalysed by GMP reductase: MNQ99_07485.
* Dimethylallyl diphosphate <=> tRNA containing 6-isopentenyladenosine. Dimethylallyl diphosphate + tRNA adenine <=> Diphosphate + tRNA containing 6-isopentenyladenosine (R01122, EC 2.5.1.75). Catalysed by tRNA dimethylallyltransferase: miaA (MNQ99_12485).
* 3-Methyl-2-oxobutanoic acid <=> L-Valine. L-Valine + Pyruvate <=> 3-Methyl-2-oxobutanoic acid + L-Alanine (R01215, EC 2.6.1.66). Catalysed by alanine-synthesizing transaminase: MNQ99_03295, MNQ99_06010.
* 3-Methyl-2-oxobutanoic acid <=> [Dihydrolipoyllysine-residue (2-methylpropanoyl)transferase] S-(2-methylpropanoyl)dihydrolipoyllysine. 3-Methyl-2-oxobutanoic acid + Enzyme N6-(lipoyl)lysine <=> [Dihydrolipoyllysine-residue (2-methylpropanoyl)transferase] S-(2-methylpropanoyl)dihydrolipoyllysine + CO2 (R01701, EC 1.2.4.4). Catalysed by 2-oxoisovalerate dehydrogenase E1 component subunit alpha: pdhA, MNQ99_07965; 2-oxoisovalerate dehydrogenase E1 component subunit beta: MNQ99_01915, MNQ99_04515, MNQ99_07960, MNQ99_12820; 2-oxoisovalerate dehydrogenase E1 component: MNQ99_18625.
* 2-Oxobutanoate <=> 2-(alpha-Hydroxypropyl)thiamine diphosphate. 2-Oxobutanoate + Thiamin diphosphate <=> 2-(alpha-Hydroxypropyl)thiamine diphosphate + CO2 (R10996, EC 1.2.4.4). Catalysed by 2-oxoisovalerate dehydrogenase E1 component subunit alpha: pdhA, MNQ99_07965; 2-oxoisovalerate dehydrogenase E1 component subunit beta: MNQ99_01915, MNQ99_04515, MNQ99_07960, MNQ99_12820; 2-oxoisovalerate dehydrogenase E1 component: MNQ99_18625.
* 2-(alpha-Hydroxypropyl)thiamine diphosphate <=> Enzyme N6-(S-propyldihydrolipoyl)lysine. 2-(alpha-Hydroxypropyl)thiamine diphosphate + Enzyme N6-(lipoyl)lysine <=> Enzyme N6-(S-propyldihydrolipoyl)lysine + Thiamin diphosphate (R10997, EC 1.2.4.4). Catalysed by 2-oxoisovalerate dehydrogenase E1 component subunit alpha: pdhA, MNQ99_07965; 2-oxoisovalerate dehydrogenase E1 component subunit beta: MNQ99_01915, MNQ99_04515, MNQ99_07960, MNQ99_12820; 2-oxoisovalerate dehydrogenase E1 component: MNQ99_18625.
* (S)-3-Methyl-2-oxopentanoic acid <=> [Dihydrolipoyllysine-residue (2-methylpropanoyl)transferase] S-(2-methylbutanoyl)dihydrolipoyllysine. (S)-3-Methyl-2-oxopentanoic acid + Enzyme N6-(lipoyl)lysine <=> [Dihydrolipoyllysine-residue (2-methylpropanoyl)transferase] S-(2-methylbutanoyl)dihydrolipoyllysine + CO2 (R04225, EC 1.2.4.4). Catalysed by 2-oxoisovalerate dehydrogenase E1 component subunit alpha: pdhA, MNQ99_07965; 2-oxoisovalerate dehydrogenase E1 component subunit beta: MNQ99_01915, MNQ99_04515, MNQ99_07960, MNQ99_12820; 2-oxoisovalerate dehydrogenase E1 component: MNQ99_18625.
* (S)-2-Methylbutanoyl-CoA <=> [Dihydrolipoyllysine-residue (2-methylpropanoyl)transferase] S-(2-methylbutanoyl)dihydrolipoyllysine. (S)-2-Methylbutanoyl-CoA + Enzyme N6-(dihydrolipoyl)lysine <=> CoA + [Dihydrolipoyllysine-residue (2-methylpropanoyl)transferase] S-(2-methylbutanoyl)dihydrolipoyllysine (R03174, EC 2.3.1.168). Catalysed by 2-oxoisovalerate dehydrogenase E2 component (dihydrolipoyl transacylase): MNQ99_01920, MNQ99_04520, MNQ99_12815.
* D-Fructose <=> D-Fructose 6-phosphate. ATP + D-Fructose <=> ADP + D-Fructose 6-phosphate (R00760, EC 2.7.1.4). Catalysed by fructokinase: MNQ99_00720, MNQ99_16375.
* D-Fructose 1-phosphate <=> Glycerone phosphate. D-Fructose 1-phosphate <=> Glycerone phosphate + D-Glyceraldehyde (R02568, EC 4.1.2.13). Catalysed by fructose-bisphosphate aldolase, class II: fbaA.
* D-Fructose 1-phosphate <=> D-Fructose 1,6-bisphosphate. ATP + D-Fructose 1-phosphate <=> ADP + D-Fructose 1,6-bisphosphate (R13203, EC 2.7.1.56). Catalysed by 1-phosphofructokinase: MNQ99_08625.
* alpha-D-Glucose <=> beta-D-Glucose (R01602, EC 5.1.3.3). Catalysed by aldose 1-epimerase: MNQ99_13930.
* beta-D-Glucose <=> beta-D-Glucose 6-phosphate. ATP + beta-D-Glucose <=> ADP + beta-D-Glucose 6-phosphate (R01600, EC 2.7.1.2). Catalysed by glucokinase: MNQ99_12085.
* beta-D-Glucose <=> beta-D-Glucose 6-phosphate. Polyphosphate + beta-D-Glucose <=> Polyphosphate + beta-D-Glucose 6-phosphate (R02187, EC 2.7.1.63). Catalysed by polyphosphate glucokinase: MNQ99_11915.
* CTP <=> CMP. CTP + H2O <=> CMP + Diphosphate (R00515, EC 3.6.1.-). Catalysed by nucleoside triphosphate pyrophosphatase: MNQ99_13315.
* CMP <=> Cytidine. CMP + H2O <=> Cytidine + Orthophosphate (R00511, EC 3.1.3.5). Catalysed by 5'-nucleotidase: MNQ99_00070; 5'/3'-nucleotidase: MNQ99_08630.
* Cytidine <=> Uridine. Cytidine + H2O <=> Uridine + Ammonia (R01878, EC 3.5.4.5). Catalysed by cytidine deaminase: MNQ99_14040.
* Uridine <=> Uracil. Uridine + H2O <=> Uracil + D-Ribose (R01080, EC 3.2.2.3). Catalysed by inosine/uridine nucleosidase: MNQ99_18020.
* CDP <=> CMP. ATP + CMP <=> ADP + CDP (R00512, EC 2.7.4.25). Catalysed by CMP/dCMP kinase: cmk (MNQ99_12150).
* dCTP <=> dUTP. dCTP + H2O <=> dUTP + Ammonia (R02325, EC 3.5.4.13). Catalysed by dCTP deaminase: dcd (MNQ99_03830).
* dUDP <=> dUMP. ATP + dUMP <=> ADP + dUDP (R02098, EC 2.7.4.9). Catalysed by dTMP kinase: MNQ99_17045.
* Cadaverine <=> 5-Aminopentanal. Cadaverine + H2O + Oxygen <=> 5-Aminopentanal + Ammonia + Hydrogen peroxide (R06740, EC 1.4.3.21). Catalysed by primary-amine oxidase: MNQ99_07905.
* L-Serine <=> Dehydroalanine. L-Serine <=> Dehydroalanine + H2O (R00590, EC 4.3.1.17). Catalysed by L-serine dehydratase: MNQ99_03475, MNQ99_15565.
* L-Serine <=> L-Cysteine. L-Serine + Hydrogen sulfide <=> L-Cysteine + H2O (R00891, EC 4.2.1.22). Catalysed by cystathionine beta-synthase: MNQ99_04855.
* L-Serine <=> 5,10-Methylenetetrahydromethanopterin. L-Serine + 5,6,7,8-Tetrahydromethanopterin <=> 5,10-Methylenetetrahydromethanopterin + Glycine + H2O (R09099, EC 2.1.2.1). Catalysed by glycine hydroxymethyltransferase: MNQ99_14230, MNQ99_15590.
* Chitin <=> N-Acetyl-D-glucosamine. Chitin + H2O <=> N-Acetyl-D-glucosamine + Chitin (R01206, EC 3.2.1.14). Catalysed by chitinase: MNQ99_05795.
* Chitin <=> Chitobiose. Chitin + H2O <=> Chitobiose + Chitin (R02334, EC 3.2.1.14). Catalysed by chitinase: MNQ99_05795.
* Uroporphyrinogen I <=> Coproporphyrinogen I. Uroporphyrinogen I <=> Coproporphyrinogen I + 4 CO2 (R04972, EC 4.1.1.37). Catalysed by uroporphyrinogen decarboxylase: hemE.
* Heme <=> Heme O. Heme + H2O + trans,trans-Farnesyl diphosphate <=> Heme O + Diphosphate (R07411, EC 2.5.1.141). Catalysed by heme o synthase: MNQ99_10940.
* Heme O <=> Heme A. Heme O + H2O + 2 Acceptor <=> Heme A + 2 Reduced acceptor (R07412, EC 1.17.99.9). Catalysed by heme a synthase: MNQ99_10920.
* Hydroxyproline <=> L-1-Pyrroline-3-hydroxy-5-carboxylate. Hydroxyproline + NAD+ <=> L-1-Pyrroline-3-hydroxy-5-carboxylate + NADH + H+ (R03291, EC 1.5.1.2). Catalysed by pyrroline-5-carboxylate reductase: proC.
* Hydroxyproline <=> L-1-Pyrroline-3-hydroxy-5-carboxylate. Hydroxyproline + NADP+ <=> L-1-Pyrroline-3-hydroxy-5-carboxylate + NADPH + H+ (R03293, EC 1.5.1.2). Catalysed by pyrroline-5-carboxylate reductase: proC.
* alpha-D-Ribose 1-phosphate <=> D-Ribose 5-phosphate (R01057, EC 5.4.2.2). Catalysed by phosphoglucomutase: pgm.
* UMP <=> UTP. UTP + H2O <=> UMP + Diphosphate (R00662, EC 3.6.1.-). Catalysed by nucleoside triphosphate pyrophosphatase: MNQ99_13315.
* UMP <=> Uridine. UMP + H2O <=> Uridine + Orthophosphate (R00963, EC 3.1.3.5). Catalysed by 5'-nucleotidase: MNQ99_00070; 5'/3'-nucleotidase: MNQ99_08630.
* UMP <=> Uracil. UMP + Diphosphate <=> Uracil + 5-Phospho-alpha-D-ribose 1-diphosphate (R00966, EC 2.4.2.9). Catalysed by uracil phosphoribosyltransferase: upp (MNQ99_16285); pyrimidine operon attenuation protein / uracil phosphoribosyltransferase: pyrR (MNQ99_10000).
* Thiamin diphosphate <=> Thiamin monophosphate. Thiamin diphosphate + H2O <=> Thiamin monophosphate + Orthophosphate (R00615, EC 3.6.1.-). Catalysed by ribosome biogenesis GTPase / thiamine phosphate phosphatase: rsgA.
* Thiamin diphosphate <=> Thiamin triphosphate. Thiamin diphosphate + ADP <=> Thiamin triphosphate + AMP (R11319, EC 2.7.4.3). Catalysed by adenylate kinase: MNQ99_05335.
* Inositol 1-phosphate <=> myo-Inositol. Inositol 1-phosphate + H2O <=> myo-Inositol + Orthophosphate (R01185, EC 3.1.3.25). Catalysed by myo-inositol-1(or 4)-monophosphatase: MNQ99_18255.
* Menaquinone <=> Menaquinol. Menaquinone + H+ + NADH <=> Menaquinol + NAD+ (R02964, EC 1.6.5.2). Catalysed by NAD(P)H dehydrogenase (quinone): MNQ99_01995.
* 4-Hydroxybenzoate <=> 4-Hydroxybenzaldehyde. 4-Hydroxybenzaldehyde + NAD+ + H2O <=> 4-Hydroxybenzoate + NADH + H+ (R01293, EC 1.2.1.28). Catalysed by benzaldehyde dehydrogenase (NAD): MNQ99_02910.
* 4-Hydroxybenzaldehyde <=> 4-Cresol. 4-Cresol + 4 Oxidized azurin + H2O <=> 4-Hydroxybenzaldehyde + 4 Reduced azurin + 4 H+ (R02675, EC 1.17.9.1). Catalysed by 4-cresol dehydrogenase (hydroxylating) flavoprotein subunit: MNQ99_17660.
* 4-Hydroxybenzoate <=> 3,4-Dihydroxybenzoate. 4-Hydroxybenzoate + Oxygen + NADPH + H+ <=> 3,4-Dihydroxybenzoate + NADP+ + H2O (R01298, EC 1.14.13.2). Catalysed by p-hydroxybenzoate 3-monooxygenase: MNQ99_05145.
* 2-Polyprenyl-6-methoxy-1,4-benzoquinone <=> 2-Polyprenyl-3-methyl-6-methoxy-1,4-benzoquinone. 2-Polyprenyl-6-methoxy-1,4-benzoquinone + S-Adenosyl-L-methionine <=> 2-Polyprenyl-3-methyl-6-methoxy-1,4-benzoquinone + S-Adenosyl-L-homocysteine (R08774). Catalysed by demethylmenaquinone methyltransferase / 2-methoxy-6-polyprenyl-1,4-benzoquinol methylase: MNQ99_04595.
* Links Ubiquinol and Ubiquinone. 2 Ubiquinol + Oxygen + 4 H+ <=> 2 Ubiquinone + 2 H2O + 4 H+ (R11325, EC 7.1.1.7). Catalysed by cytochrome bd ubiquinol oxidase subunit I: MNQ99_11765; cytochrome bd ubiquinol oxidase subunit II: MNQ99_06180, cydB (MNQ99_11760).
* meso-2,6-Diaminoheptanedioate <=> UDP-N-acetylmuramoyl-L-alanyl-gamma-D-glutamyl-meso-2,6-diaminopimelate. ATP + UDP-N-acetylmuramoyl-L-alanyl-D-glutamate + meso-2,6-Diaminoheptanedioate <=> ADP + Orthophosphate + UDP-N-acetylmuramoyl-L-alanyl-gamma-D-glutamyl-meso-2,6-diaminopimelate (R02788, EC 6.3.2.13). Catalysed by UDP-N-acetylmuramoyl-L-alanyl-D-glutamate--2,6-diaminopimelate ligase: MNQ99_12010.
* UDP-N-acetylmuramoyl-L-alanyl-gamma-D-glutamyl-meso-2,6-diaminopimelate <=> UDP-N-acetylmuramoyl-L-alanyl-D-glutamyl-6-carboxy-L-lysyl-D-alanyl-D-alanine. ATP + UDP-N-acetylmuramoyl-L-alanyl-gamma-D-glutamyl-meso-2,6-diaminopimelate + D-Alanyl-D-alanine <=> ADP + Orthophosphate + UDP-N-acetylmuramoyl-L-alanyl-D-glutamyl-6-carboxy-L-lysyl-D-alanyl-D-alanine (R04617, EC 6.3.2.10). Catalysed by UDP-N-acetylmuramoyl-tripeptide--D-alanyl-D-alanine ligase: MNQ99_12005.
* UDP-N-acetylmuramoyl-L-alanyl-D-glutamyl-6-carboxy-L-lysyl-D-alanyl-D-alanine <=> Undecaprenyl-diphospho-N-acetylmuramoyl-L-alanyl-D-glutamyl-meso-2,6-diaminopimeloyl-D-alanyl-D-alanine. UDP-N-acetylmuramoyl-L-alanyl-D-glutamyl-6-carboxy-L-lysyl-D-alanyl-D-alanine + di-trans,poly-cis-Undecaprenyl phosphate <=> UMP + Undecaprenyl-diphospho-N-acetylmuramoyl-L-alanyl-D-glutamyl-meso-2,6-diaminopimeloyl-D-alanyl-D-alanine (R05630, EC 2.7.8.13). Catalysed by phospho-N-acetylmuramoyl-pentapeptide-transferase: mraY (MNQ99_12000).
* Undecaprenyl-diphospho-N-acetylmuramoyl-L-alanyl-D-glutamyl-meso-2,6-diaminopimeloyl-D-alanyl-D-alanine <=> Undecaprenyl-diphospho-N-acetylmuramoyl-(N-acetylglucosamine)-L-alanyl-D-glutamyl-meso-2,6-diaminopimeloyl-D-alanyl-D-alanine. Undecaprenyl-diphospho-N-acetylmuramoyl-L-alanyl-D-glutamyl-meso-2,6-diaminopimeloyl-D-alanyl-D-alanine + UDP-N-acetyl-alpha-D-glucosamine <=> Undecaprenyl-diphospho-N-acetylmuramoyl-(N-acetylglucosamine)-L-alanyl-D-glutamyl-meso-2,6-diaminopimeloyl-D-alanyl-D-alanine + UDP (R05032, EC 2.4.1.227). Catalysed by UDP-N-acetylglucosamine--N-acetylmuramyl-(pentapeptide) pyrophosphoryl-undecaprenol N-acetylglucosamine transferase: murG (MNQ99_11985).
* Sucrose <=> D-Glucose + D-Fructose. Sucrose + H2O <=> D-Fructose + D-Glucose (R00801, EC 3.2.1.20). Catalysed by alpha-glucosidase: MNQ99_00180.
* UDP-glucose <=> alpha,alpha'-Trehalose 6-phosphate. UDP-glucose + alpha-D-Glucose 6-phosphate <=> UDP + alpha,alpha'-Trehalose 6-phosphate (R02737, EC 2.4.1.15). Catalysed by trehalose 6-phosphate synthase: otsA (MNQ99_15920).
* alpha,alpha'-Trehalose 6-phosphate <=> alpha,alpha-Trehalose. alpha,alpha'-Trehalose 6-phosphate + H2O <=> alpha,alpha-Trehalose + Orthophosphate (R02778, EC 3.1.3.12). Catalysed by trehalose 6-phosphate phosphatase: otsB (MNQ99_15925).
* Cellobiose <=> D-Glucose. Cellobiose + H2O <=> 2 D-Glucose (R00306, EC 3.2.1.21). Catalysed by beta-glucosidase: MNQ99_05225, MNQ99_12935.
* Cellodextrin <=> Cellobiose. Cellodextrin + (n-2) H2O <=> (n-2) D-Glucose + Cellobiose (R02887, EC 3.2.1.21). Catalysed by beta-glucosidase: MNQ99_05225, MNQ99_12935.
* beta-D-Glucoside <=> D-Glucose. beta-D-Glucoside + H2O <=> D-Glucose + ROH (R03527, EC 3.2.1.21). Catalysed by beta-glucosidase: MNQ99_05225, MNQ99_12935.
* D-Glucuronolactone <=> D-Glucarate. D-Glucuronolactone + NAD+ + 2 H2O <=> D-Glucarate + NADH + H+ (R02957, EC 1.2.1.3). Catalysed by aldehyde dehydrogenase (NAD+): MNQ99_06115, MNQ99_16480.
* D-Glucarate <=> 5-Dehydro-4-deoxy-D-glucarate. D-Glucarate <=> 5-Dehydro-4-deoxy-D-glucarate + H2O (R02752, EC 4.2.1.40). Catalysed by glucarate dehydratase: gudD (MNQ99_02660), MNQ99_02755.
* 5-Dehydro-4-deoxy-D-glucarate <=> 2,5-Dioxopentanoate. 5-Dehydro-4-deoxy-D-glucarate <=> 2,5-Dioxopentanoate + H2O + CO2 (R02279, EC 4.2.1.41). Catalysed by 5-dehydro-4-deoxyglucarate dehydratase: kdgD (MNQ99_02670).
* 2,5-Dioxopentanoate <=> 2-Oxoglutarate. 2,5-Dioxopentanoate + NAD+ + H2O <=> 2-Oxoglutarate + NADH + H+ (R11768, EC 1.2.1.-). Catalysed by alpha-ketoglutaric semialdehyde dehydrogenase: MNQ99_14760.
* D-Glucarate <=> 2-Dehydro-3-deoxy-D-glucarate. D-Glucarate <=> 2-Dehydro-3-deoxy-D-glucarate + H2O (R08056, EC 4.2.1.40). Catalysed by glucarate dehydratase: gudD, MNQ99_02755.
* O-Succinyl-L-homoserine <=> 2-Oxobutanoate. O-Succinyl-L-homoserine + H2O <=> 2-Oxobutanoate + Succinate + Ammonia (R00999, EC 2.5.1.48). Catalysed by cystathionine gamma-synthase: MNQ99_04860, MNQ99_16110.
* O-Succinyl-L-homoserine <=> L-Homocysteine. O-Succinyl-L-homoserine + Hydrogen sulfide <=> L-Homocysteine + Succinate (R01288, EC 2.5.1.48). Catalysed by cystathionine gamma-synthase: MNQ99_04860, MNQ99_16110.
* Indole-3-acetaldehyde <=> Indole-3-acetate. Indole-3-acetaldehyde + NAD+ + H2O <=> Indole-3-acetate + NADH + H+ (R02678, EC 1.2.1.3). Catalysed by aldehyde dehydrogenase (NAD+): MNQ99_06115, MNQ99_16480.
* (Indol-3-yl)acetamide <=> Indole-3-acetate. (Indol-3-yl)acetamide + H2O <=> Indole-3-acetate + Ammonia (R03096, EC 3.5.1.4, 3.5.1.-). Catalysed by amidase: MNQ99_00640; indoleacetamide hydrolase: MNQ99_07145.
* 3-Indoleacetonitrile <=> Indole-3-acetate. 3-Indoleacetonitrile + 2 H2O <=> Indole-3-acetate + Ammonia (R03093, EC 3.5.5.1). Catalysed by nitrilase: MNQ99_07100, MNQ99_07105.
* Phenylacetyl-CoA <=> Phenylacetic acid. Phenylacetyl-CoA + H2O <=> Phenylacetic acid + CoA (R09840, EC 3.1.2.-). Catalysed by acyl-CoA thioesterase: MNQ99_02360, MNQ99_04445, MNQ99_17635.
* 3-Oxoadipyl-CoA <=> 3-Oxoadipate. Succinyl-CoA + 3-Oxoadipate <=> Succinate + 3-Oxoadipyl-CoA (R02990, EC 2.8.3.6). Catalysed by 3-oxoadipate CoA-transferase, alpha subunit: MNQ99_05180; 3-oxoadipate CoA-transferase, beta subunit: MNQ99_05185.
* 3,4-Dihydroxyphenylacetaldehyde <=> 3,4-Dihydroxyphenylacetate. 3,4-Dihydroxyphenylacetaldehyde + NAD+ + H2O <=> 3,4-Dihydroxyphenylacetate + NADH + H+ (R03300, EC 1.2.1.39). Catalysed by phenylacetaldehyde dehydrogenase: MNQ99_18530.
* L-Formylkynurenine <=> Formylanthranilate. L-Formylkynurenine + H2O <=> Formylanthranilate + L-Alanine (R03936, EC 3.7.1.3). Catalysed by kynureninase: MNQ99_10660.
* Anthranilate <=> L-Kynurenine. L-Kynurenine + H2O <=> Anthranilate + L-Alanine (R00987, EC 3.7.1.3). Catalysed by kynureninase: MNQ99_10660.
* 3-Hydroxyanthranilate <=> Cinnavalininate. 2 3-Hydroxyanthranilate + 4 Oxygen <=> Cinnavalininate + 2 Superoxide + 2 Hydrogen peroxide + 2 H+ (R02670, EC 1.11.1.6). Catalysed by catalase: MNQ99_04790, MNQ99_16660.
* Nicotinate D-ribonucleotide <=> Nicotinate. Nicotinate D-ribonucleotide + Diphosphate + ADP + Orthophosphate <=> Nicotinate + 5-Phospho-alpha-D-ribose 1-diphosphate + ATP + H2O + H+ (R01724, EC 6.3.4.21). Catalysed by nicotinate phosphoribosyltransferase: MNQ99_07770.
* Nicotinate <=> Nicotinamide. Nicotinamide + H2O <=> Nicotinate + Ammonia (R01268, EC 3.5.1.19). Catalysed by nicotinamidase/pyrazinamidase: MNQ99_07765.
* Nicotinate D-ribonucleotide <=> Deamino-NAD+. Deamino-NAD+ + H2O <=> AMP + Nicotinate D-ribonucleotide (R03004, EC 3.6.1.22). Catalysed by NAD+ diphosphatase: nudC (MNQ99_06680).
* Nicotinate D-ribonucleotide <=> Nicotinate D-ribonucleoside. Nicotinate D-ribonucleotide + H2O <=> Nicotinate D-ribonucleoside + Orthophosphate (R03346, EC 3.1.3.5). Catalysed by 5'-nucleotidase: MNQ99_00070; 5'/3'-nucleotidase: MNQ99_08630.
* Nicotinate D-ribonucleoside <=> Nicotinate. Nicotinate D-ribonucleoside + Orthophosphate <=> Nicotinate + alpha-D-Ribose 1-phosphate + H+ (R02295, EC 2.4.2.1). Catalysed by purine-nucleoside phosphorylase: MNQ99_13360.
* NAD+ <=> NADP+. ATP + NAD+ <=> ADP + NADP+ (R00104, EC 2.7.1.23). Catalysed by NAD+ kinase: MNQ99_12230.
* dGDP <=> dGTP. dGTP + Pyruvate <=> dGDP + Phosphoenolpyruvate (R01858, EC 2.7.1.40). Catalysed by pyruvate kinase: pyk.
* dGDP <=> dGMP. ATP + dGMP <=> ADP + dGDP (R02090, EC 2.7.4.8). Catalysed by guanylate kinase: gmk.
* dCDP <=> dCMP. ATP + dCMP <=> ADP + dCDP (R01665, EC 2.7.4.25). Catalysed by CMP/dCMP kinase: cmk.
* Links Enzyme N6-(lipoyl)lysine + 4-Methyl-2-oxopentanoate and [Dihydrolipoyllysine-residue (2-methylpropanoyl)transferase] S-(3-methylbutanoyl)dihydrolipoyllysine. 4-Methyl-2-oxopentanoate + Enzyme N6-(lipoyl)lysine <=> [Dihydrolipoyllysine-residue (2-methylpropanoyl)transferase] S-(3-methylbutanoyl)dihydrolipoyllysine + CO2 (R01702, EC 1.2.4.4). Catalysed by 2-oxoisovalerate dehydrogenase E1 component subunit alpha: pdhA, MNQ99_07965; 2-oxoisovalerate dehydrogenase E1 component subunit beta: MNQ99_01915, MNQ99_04515, MNQ99_07960, MNQ99_12820; 2-oxoisovalerate dehydrogenase E1 component: MNQ99_18625.
* L-Alanine <=> Pyruvate. L-Alanine + NAD+ + H2O <=> Pyruvate + Ammonia + NADH + H+ (R00396, EC 1.4.1.1). Catalysed by alanine dehydrogenase: ald (MNQ99_12835).
* L-Alanine <=> D-Alanine (R00401, EC 5.1.1.1). Catalysed by alanine racemase: alr (MNQ99_05765).
* 2,3-Dihydroxytoluene <=> 2-Hydroxy-6-keto-2,4-heptadienoate. 2,3-Dihydroxytoluene + Oxygen <=> 2-Hydroxy-6-keto-2,4-heptadienoate (R04089, EC 1.13.11.2). Catalysed by catechol 2,3-dioxygenase: MNQ99_17555; catechol 2,3-dioxygenase: MNQ99_08725, MNQ99_14800.
* Formate <=> CO2. Formate + NAD+ <=> H+ + CO2 + NADH (R00519, EC 1.17.1.9). Catalysed by formate dehydrogenase major subunit: MNQ99_06305; formate dehydrogenase iron-sulfur subunit: MNQ99_06310.
* 4-Guanidinobutanamide <=> 4-Guanidinobutanoate. 4-Guanidinobutanamide + H2O <=> 4-Guanidinobutanoate + Ammonia (R03180, EC 3.5.1.4). Catalysed by amidase: MNQ99_00640.
* Indole <=> L-Tryptophan. L-Serine + Indole <=> L-Tryptophan + H2O (R00674, EC 4.2.1.20). Catalysed by tryptophan synthase alpha chain: trpA; tryptophan synthase beta chain: trpB.
* Pyridoxamine phosphate <=> Pyridoxamine. ATP + Pyridoxamine <=> ADP + Pyridoxamine phosphate (R02493, EC 2.7.1.35). Catalysed by pyridoxine kinase: MNQ99_16615.
* D-Gluconic acid <=> 6-Phospho-D-gluconate. ATP + D-Gluconic acid <=> ADP + 6-Phospho-D-gluconate (R01737, EC 2.7.1.12). Catalysed by gluconokinase: MNQ99_14580.
* 2-Dehydro-3-deoxy-D-gluconate <=> (4S)-4,6-Dihydroxy-2,5-dioxohexanoate. 2-Dehydro-3-deoxy-D-gluconate + NAD+ <=> (4S)-4,6-Dihydroxy-2,5-dioxohexanoate + NADH + H+ (R01542, EC 1.1.1.127). Catalysed by 2-dehydro-3-deoxy-D-gluconate 5-dehydrogenase: MNQ99_18860.
* O-Phospho-L-serine <=> L-Cysteine. O-Phospho-L-serine + Hydrogen sulfide <=> L-Cysteine + Orthophosphate (R07274, EC 2.5.1.47). Catalysed by cysteine synthase: cysK.
* 3-Hydroxy-9,10-secoandrosta-1,3,5(10)-triene-9,17-dione <=> 3,4-Dihydroxy-9,10-secoandrosta-1,3,5(10)-triene-9,17-dione. 3-Hydroxy-9,10-secoandrosta-1,3,5(10)-triene-9,17-dione + Reduced FMN + Oxygen <=> 3,4-Dihydroxy-9,10-secoandrosta-1,3,5(10)-triene-9,17-dione + FMN + H2O (R09819, EC 1.14.14.12). Catalysed by 3-hydroxy-9,10-secoandrosta-1,3,5(10)-triene-9,17-dione monooxygenase: MNQ99_17455.
* 3-Hydroxy-5,9,17-trioxo-4,5:9,10-disecoandrosta-1(10),2-dien-4-oate <=> 3-[(3aS,4S,7aS)-7a-Methyl-1,5-dioxo-octahydro-1H-inden-4-yl]propanoate. 3-Hydroxy-5,9,17-trioxo-4,5:9,10-disecoandrosta-1(10),2-dien-4-oate + H2O <=> 3-[(3aS,4S,7aS)-7a-Methyl-1,5-dioxo-octahydro-1H-inden-4-yl]propanoate + (2Z,4Z)-2-Hydroxyhexa-2,4-dienoate (R09883, EC 3.7.1.17). Catalysed by 4,5:9,10-diseco-3-hydroxy-5,9,17-trioxoandrosta-1(10),2-diene-4-oate hydrolase: MNQ99_15000.
* Thymine <=> Thymidine. Thymidine + Orthophosphate <=> Thymine + 2-Deoxy-D-ribose 1-phosphate (R01570, EC 2.4.2.4). Catalysed by thymidine phosphorylase: MNQ99_14035.
* Thymidine <=> dTMP. ATP + Thymidine <=> ADP + dTMP (R01567, EC 2.7.1.21). Catalysed by thymidine kinase: MNQ99_00020.
* dTTP <=> dTMP. dTTP + H2O <=> dTMP + Diphosphate (R11323, EC 3.6.1.-). Catalysed by nucleoside triphosphate pyrophosphatase: MNQ99_13315.
* Thymidine <=> dTMP. dTMP + H2O <=> Thymidine + Orthophosphate (R01569, EC 3.1.3.5). Catalysed by 5'-nucleotidase: MNQ99_00070; 5'/3'-nucleotidase: MNQ99_08630.
* 7,8-Diaminononanoate <=> 8-Amino-7-(carboxyamino)nonanoate. 7,8-Diaminononanoate + CO2 <=> 8-Amino-7-(carboxyamino)nonanoate (R12933, EC 6.3.3.3). Catalysed by dethiobiotin synthetase: bioD.
* 3-Oxopimeloyl-CoA <=> Glutaryl-CoA. 3-Oxopimeloyl-CoA + CoA <=> Glutaryl-CoA + Acetyl-CoA (R05586, EC 2.3.1.16). Catalysed by acetyl-CoA acyltransferase: MNQ99_11550.
* Biotin <=> Biotinyl-5'-AMP. ATP + Biotin <=> Diphosphate + Biotinyl-5'-AMP (R01074, EC 6.3.4.15). Catalysed by BirA family transcriptional regulator, biotin operon repressor / biotin---[acetyl-CoA-carboxylase] ligase: MNQ99_13285.
* Biotinyl-5'-AMP <=> Holo-[carboxylase]. Biotinyl-5'-AMP + Apo-[carboxylase] <=> AMP + Holo-[carboxylase] (R05145, EC 6.3.4.15). Catalysed by BirA family transcriptional regulator, biotin operon repressor / biotin---[acetyl-CoA-carboxylase] ligase: MNQ99_13285.
* (S)-Ureidoglycine <=> (S)-Ureidoglycolate. (S)-Ureidoglycine + H2O <=> (S)-Ureidoglycolate + Ammonia (R05554, EC 3.5.3.26). Catalysed by (S)-ureidoglycine aminohydrolase: MNQ99_01660.
* HCO3- <=> CO2. HCO3- + H+ <=> CO2 + H2O (R10092, EC 4.2.1.1). Catalysed by carbonic anhydrase: MNQ99_13815.
* ADP-glucose <=> alpha-Maltose 1-phosphate. ADP-glucose + D-Glucose 1-phosphate <=> ADP + alpha-Maltose 1-phosphate (R11530, EC 2.4.1.342). Catalysed by alpha-maltose-1-phosphate synthase: glgA (MNQ99_10730).
* alpha-Maltose 1-phosphate <=> Amylose. alpha-Maltose 1-phosphate + Amylose(n) <=> Orthophosphate + Amylose(n+2) (R09994, EC 2.4.99.16). Catalysed by starch synthase (maltosyl-transferring): MNQ99_16015.
* Starch <=> Dextrin. Starch <=> Dextrin + Maltose (R02112, EC 3.2.1.1). Catalysed by maltose alpha-D-glucosyltransferase / alpha-amylase: treS (MNQ99_16010).
* Maltodextrin <=> Maltose. Maltodextrin + H2O <=> Maltose (R11262, EC 3.2.1.1). Catalysed by maltose alpha-D-glucosyltransferase / alpha-amylase: treS.
* Maltose <=> D-Glucose. Maltose + H2O <=> 2 D-Glucose (R00028, EC 3.2.1.20). Catalysed by alpha-glucosidase: MNQ99_00180.
* Maltose <=> alpha,alpha-Trehalose (R01557, EC 5.4.99.16). Catalysed by maltose alpha-D-glucosyltransferase / alpha-amylase: treS.
* Maltose <=> D-Glucose. Amylose + n D-Glucose <=> n Maltose (R05196, EC 2.4.1.25). Catalysed by 4-alpha-glucanotransferase: malQ.
* 4a-Hydroxytetrahydrobiopterin <=> Dihydrobiopterin. 4a-Hydroxytetrahydrobiopterin <=> Dihydrobiopterin + H2O (R04734, EC 4.2.1.96). Catalysed by 4a-hydroxytetrahydrobiopterin dehydratase: MNQ99_06565.
* Tetrahydrobiopterin <=> 7,8-Dihydrobiopterin. Tetrahydrobiopterin + NADP+ <=> 7,8-Dihydrobiopterin + NADPH + H+ (R11765, EC 1.5.1.3). Catalysed by dihydrofolate reductase: MNQ99_04945.
* Naringenin <=> Naringenin 7-O-beta-D-glucoside. Naringenin 7-O-beta-D-glucoside + H2O <=> Naringenin + beta-D-Glucose (R13081, EC 3.2.1.21). Catalysed by beta-glucosidase: MNQ99_05225, MNQ99_12935.
* Tyramine <=> 4-Hydroxyphenylacetaldehyde. Tyramine + H2O + Oxygen <=> 4-Hydroxyphenylacetaldehyde + Ammonia + Hydrogen peroxide (R02382, EC 1.4.3.21). Catalysed by primary-amine oxidase: MNQ99_07905.
* 1,3-Diaminopropane <=> 3-Aminopropanal. 1,3-Diaminopropane + Oxygen + H2O <=> 3-Aminopropanal + Ammonia + Hydrogen peroxide (R03139, EC 1.4.3.21). Catalysed by primary-amine oxidase: MNQ99_07905.
* Ectoine <=> 5-Hydroxyectoine. Ectoine + 2-Oxoglutarate + Oxygen <=> 5-Hydroxyectoine + Succinate + CO2 (R08050, EC 1.14.11.55). Catalysed by ectoine hydroxylase: thpD (MNQ99_00395).
* (S)-4-Hydroxymandelonitrile <=> Dhurrin. Dhurrin + H2O <=> (S)-4-Hydroxymandelonitrile + beta-D-Glucose (R10035, EC 3.2.1.21). Catalysed by beta-glucosidase: MNQ99_05225, MNQ99_12935.
* Galactosylceramide <=> GM4. Galactosylceramide + N-Acetylneuraminate <=> GM4 + H2O (R04018, EC 3.2.1.18). Catalysed by sialidase-1: MNQ99_15850.
* Reduced FMN <=> FMN. Reduced FMN + NADP+ <=> FMN + NADPH + H+ (R05706, EC 1.5.1.38). Catalysed by FMN reductase: MNQ99_14435, MNQ99_15470.
* 2-Hydroxyhepta-2,4-dienedioate <=> 2,4-Dihydroxyhept-2-enedioate. 2-Hydroxyhepta-2,4-dienedioate + H2O <=> 2,4-Dihydroxyhept-2-enedioate (R06897, EC 4.2.1.-). Catalysed by 2-oxo-hept-3-ene-1,7-dioate hydratase: hpaH (MNQ99_02860).
* 2-Oxohept-3-enedioate <=> 2,4-Dihydroxyhept-2-enedioate. 2-Oxohept-3-enedioate + H2O <=> 2,4-Dihydroxyhept-2-enedioate (R04132, EC 4.2.1.-). Catalysed by 2-oxo-hept-3-ene-1,7-dioate hydratase: hpaH.
* Formaldehyde <=> Formate. Formaldehyde + NAD+ + H2O <=> Formate + NADH + H+ (R00604, EC 1.2.1.46). Catalysed by glutathione-independent formaldehyde dehydrogenase: fdhA (MNQ99_07005).
* Trimethylamine <=> Trimethylamine N-oxide. Trimethylamine + NADPH + H+ + Oxygen <=> Trimethylamine N-oxide + NADP+ + H2O (R05623, EC 1.14.13.148). Catalysed by trimethylamine monooxygenase: MNQ99_14805.
* Molybdoenzyme molybdenum cofactor <=> Cytidylyl molybdenum cofactor. Molybdoenzyme molybdenum cofactor + CTP <=> Cytidylyl molybdenum cofactor + Diphosphate (R11582, EC 2.7.7.76). Catalysed by molybdenum cofactor cytidylyltransferase: MNQ99_14160.
* Dopamine <=> 3,4-Dihydroxyphenylacetaldehyde. Dopamine + H2O + Oxygen <=> 3,4-Dihydroxyphenylacetaldehyde + Ammonia + Hydrogen peroxide (R04300, EC 1.4.3.21). Catalysed by primary-amine oxidase: MNQ99_07905.
* 5-Oxoproline <=> L-Glutamate. ATP + 5-Oxoproline + 2 H2O <=> ADP + Orthophosphate + L-Glutamate (R00251, EC 3.5.2.9). Catalysed by 5-oxoprolinase (ATP-hydrolysing) subunit A: MNQ99_00335.
* Propanoate <=> Propanoyl-CoA. ATP + Propanoate + CoA <=> AMP + Diphosphate + Propanoyl-CoA (R00925, EC 6.2.1.1, 6.2.1.17). Catalysed by acetyl-CoA synthetase: acs, acsA; propionyl-CoA synthetase: MNQ99_12180.
* D-Tagatose 6-phosphate <=> D-Tagatose 1,6-bisphosphate. D-Tagatose 6-phosphate + ATP <=> D-Tagatose 1,6-bisphosphate + ADP (R03236, EC 2.7.1.11). Catalysed by ATP-dependent phosphofructokinase / diphosphate-dependent phosphofructokinase: MNQ99_05005.
* myo-Inositol 4-phosphate <=> myo-Inositol. myo-Inositol 4-phosphate + H2O <=> myo-Inositol + Orthophosphate (R01186, EC 3.1.3.25). Catalysed by myo-inositol-1(or 4)-monophosphatase: MNQ99_18255.
* Putrescine <=> 4-Aminobutyraldehyde. Putrescine + Oxygen + H2O <=> 4-Aminobutyraldehyde + Ammonia + Hydrogen peroxide (R01151, EC 1.4.3.10). Catalysed by putrescine oxidase: MNQ99_14460.
* 4-Aminobutyraldehyde <=> 4-Aminobutanoate. 4-Aminobutyraldehyde + NADP+ + H2O <=> 4-Aminobutanoate + NADPH + H+ (R01986, EC 1.2.1.3). Catalysed by aldehyde dehydrogenase (NAD+): MNQ99_06115, MNQ99_16480.
* 4-Aminobutyraldehyde <=> 4-Aminobutanoate. 4-Aminobutyraldehyde + NAD+ + H2O <=> 4-Aminobutanoate + NADH + H+ (R02549, EC 1.2.1.3). Catalysed by aldehyde dehydrogenase (NAD+): MNQ99_06115, MNQ99_16480.
* N-Methylputrescine <=> 1-Methylpyrrolinium. N-Methylputrescine + Oxygen + H+ <=> 1-Methylpyrrolinium + Hydrogen peroxide + Ammonia (R04027, EC 1.4.3.21). Catalysed by primary-amine oxidase: MNQ99_07905.
* 3,4-Dihydroxymandelaldehyde <=> 3,4-Dihydroxyphenylethyleneglycol. 3,4-Dihydroxyphenylethyleneglycol + NAD+ <=> 3,4-Dihydroxymandelaldehyde + NADH + H+ (R04880, EC 1.1.1.1). Catalysed by alcohol dehydrogenase, propanol-preferring: MNQ99_00295, MNQ99_03085, MNQ99_09600.
* Creatine <=> Sarcosine. Creatine + H2O <=> Sarcosine + Urea (R01566, EC 3.5.3.3). Catalysed by creatinase: MNQ99_15610.
